Path2Models BMID000000140609: Methane metabolism
Organism: Corynebacterium kroppenstedtii (strain DSM 44385 / CCUG 35717)
22 reactions and 46 genes.
The model assigns no subsystems; reactions are grouped by the KEGG pathway of their KEGG reaction, so a group may be only a fragment of its pathway. Arrows are two-way because the pipeline did not curate directions.

1. D-fructose-1,6-bisphosphate D-glyceraldehyde-3-phosphate-lyase (glycerone-phosphate-forming) (MNXR2184_i), EC 4.1.2.13
   D-fructofuranose 1,6-bisphosphate(4-) ⇌ D-glyceraldehyde 3-phosphate + glycerone phosphate  (intracellular)
   Genes: CKROP_RS03820 or MetaCyc_GI7D_766_MONOMER
   KEGG R01068, R01070

2. ATP:glycerone phosphotransferase (MNXR1537_i), EC 2.7.1.29
   H(+) + ADP + glycerone phosphate ⇌ ATP + glycerone  (intracellular)
   Genes: dhaL or dhaK or MetaCyc_GI7D_154_MONOMER or MetaCyc_GI7D_155_MONOMER or MetaCyc_GI7D_156_MONOMER
   KEGG R01011

3. ATP:D-fructose-6-phosphate 1-phosphotransferase (MNXR39694_i), EC 2.7.1.11
   H(+) + D-fructofuranose 1,6-bisphosphate(4-) + ADP ⇌ ATP + beta-D-fructofuranose 6-phosphate(2-)  (intracellular)
   Genes: CKROP_RS06175 or glpX or MetaCyc_GI7D_1239_MONOMER
   KEGG R00756, R04779

4. D-Fructose-1,6-bisphosphate 1-phosphohydrolase (MNXR39683_i), EC 3.1.3.11
   H2O + D-fructofuranose 1,6-bisphosphate(4-) ⇌ beta-D-fructofuranose 6-phosphate(2-) + phosphate  (intracellular)
   Genes: glpX or CKROP_RS06175 or MetaCyc_GI7D_463_MONOMER
   KEGG R00762, R04780

5. (S)-malate:NAD+ oxidoreductase (MNXR3464_i), EC 1.1.1.299, 1.1.1.37, 1.1.1.38
   H(+) + NADH(2-) + oxaloacetate ⇌ NAD(+) + (S)-malate  (intracellular)
   Genes: CKROP_RS06760 or MetaCyc_GI7D_1356_MONOMER
   KEGG R00342

6. 3-Phospho-D-glycerate:NAD+ 2-oxidoreductase (MNXR4184_i), EC 1.1.1.95
   H(+) + NADH(2-) + 3-phospho-hydroxypyruvate ⇌ 3-phospho-D-glycerate + NAD(+)  (intracellular)
   Genes: serA or MetaCyc_GI7D_1226_MONOMER
   KEGG R01513

7. 2-Phospho-D-glycerate 2,3-phosphomutase (MNXR4195_i), EC 5.4.2.1, 5.4.2.4
   3-phospho-D-glycerate ⇌ 2-phospho-D-glycerate  (intracellular)
   Genes: CKROP_RS00620 or CKROP_RS03365 or CKROP_RS06680 or CKROP_RS09485 or MetaCyc_GI7D_124_MONOMER or MetaCyc_GI7D_1880_MONOMER or MetaCyc_GI7D_1340_MONOMER or MetaCyc_GI7D_1900_MONOMER
   KEGG R01518

8. 2-phospho-D-glycerate hydro-lyase (phosphoenolpyruvate-forming) (MNXR1898_i), EC 4.2.1.11
   H2O + phosphoenolpyruvate ⇌ 2-phospho-D-glycerate  (intracellular)
   Genes: eno or MetaCyc_GI7D_548_MONOMER
   KEGG R00658

9. methanol:NAD+ oxidoreductase (MNXR640_i), EC 1.1.1.244
   H(+) + NADH(2-) + formaldehyde ⇌ methanol + NAD(+)  (intracellular)
   Genes: CKROP_RS00925
   KEGG R00605

10. Methanol:oxygen oxidereductase (MNXR10335_i), EC 1.1.3.13
   hydrogen peroxide + formaldehyde ⇌ methanol + dioxygen  (intracellular)
   Genes: CKROP_RS00925
   KEGG R00608

11. methanol:ferricytochrome-c oxidoreductase (MNXR14745_i), EC 1.1.2.7
   2 H(+) + 2 ferrocytochrome c + formaldehyde ⇌ methanol + 2 ferricytochrome c  (intracellular)
   Genes: CKROP_RS00925
   KEGG R01146

12. 3-Phosphoserine:2-oxoglutarate aminotransferase (MNXR32268_i), EC 2.6.1.52
   2-oxoglutarate + O-phospho-L-serine ⇌ 3-phospho-hydroxypyruvate + L-glutamate  (intracellular)
   Genes: serC or MetaCyc_GI7D_443_MONOMER
   KEGG R04173

13. O-phospho-L-serine phosphohydrolase (MNXR4486_i), EC 3.1.3.2, 3.1.3.26, 3.1.3.3, 3.1.3.8
   H2O + O-phospho-L-serine ⇌ L-serine + phosphate  (intracellular)
   Genes: serB or MetaCyc_GI7D_1400_MONOMER
   KEGG R00582

14. 5,10-Methylenetetrahydrofolate:glycine hydroxymethyltransferase (MNXR2619_i), EC 2.1.2.1
   (6R)-5,10-methylenetetrahydrofolate + H2O + glycine ⇌ L-serine + (6S)-5,6,7,8-tetrahydrofolate  (intracellular)
   Genes: glyA or gcvT or MetaCyc_GI7D_567_MONOMER
   KEGG R00945

15. 5,10-methylenetetrahydromethanopterin:glycine hydroxymethyltransferase (MNXR18595_i), EC 2.1.2.-, 2.1.2.1
   H2O + glycine + 5,10-methylenetetrahydromethanopterin(3-) ⇌ L-serine + 5,6,7,8-tetrahydromethanopterin(3-)  (intracellular)
   Genes: glyA
   KEGG R09099

16. L-Serine:glyoxylate aminotransferase (MNXR5465_i), EC 2.6.1.45
   L-serine + glyoxylate ⇌ glycine + 3-hydroxypyruvate  (intracellular)
   Genes: glyA
   KEGG R00588

17. acetyl-CoA:phosphate acetyltransferase (MNXR4502_i), EC 2.3.1.8
   CoA + acetyl phosphate(2-) ⇌ acetyl-CoA(4-) + phosphate  (intracellular)
   Genes: pta or MetaCyc_GI7D_1668_MONOMER
   KEGG R00230

18. pyruvate:ferredoxin 2-oxidoreductase (CoA-acetylating) (MNXR56605_i), EC 1.2.7.-, 1.2.7.1
   H(+) + CO(2) + reduced ferredoxin + acetyl-CoA(4-) ⇌ CoA + oxidized ferredoxin + pyruvate  (intracellular)
   Genes: aceE or CKROP_RS07650 or CKROP_RS08545 or CKROP_RS08550 or CKROP_RS08555 or lpdA
   KEGG R01196

19. ATP:pyruvate,water phosphotransferase (MNXR4414_i), EC 2.7.9.2
   H2O + pyruvate + ATP ⇌ 2 H(+) + AMP + phosphoenolpyruvate + phosphate  (intracellular)
   Genes: CKROP_RS00580 or pyk
   KEGG R00199

20. phosphate:oxaloacetate carboxy-lyase (adding phosphate;phosphoenolpyruvate-forming) (MNXR4381_i), EC 4.1.1.31
   H(+) + oxaloacetate + phosphate ⇌ CO(2) + H2O + phosphoenolpyruvate  (intracellular)
   Genes: CKROP_RS01235
   KEGG R00345

21. ATP:acetate phosphotransferase (MNXR390_i), EC 2.7.2.1, 2.7.2.15
   acetyl phosphate(2-) + ADP ⇌ acetate + ATP  (intracellular)
   Genes: CKROP_RS08330 or MetaCyc_GI7D_1667_MONOMER
   KEGG R00315

22. S-(hydroxymethyl)glutathione synthase (MNXR2064_i), EC 4.4.1.22
   formaldehyde + glutathione ⇌ S-(hydroxymethyl)glutathione(1-)  (intracellular)
   KEGG R06982

Genes: CKROP_RS03820, MetaCyc_GI7D_766_MONOMER, eno, MetaCyc_GI7D_548_MONOMER, CKROP_RS00620, CKROP_RS03365, CKROP_RS06680, CKROP_RS09485, MetaCyc_GI7D_124_MONOMER, MetaCyc_GI7D_1880_MONOMER, MetaCyc_GI7D_1340_MONOMER, MetaCyc_GI7D_1900_MONOMER, CKROP_RS06175, glpX, MetaCyc_GI7D_1239_MONOMER, MetaCyc_GI7D_463_MONOMER, CKROP_RS06760, MetaCyc_GI7D_1356_MONOMER, serA, MetaCyc_GI7D_1226_MONOMER, serC, MetaCyc_GI7D_443_MONOMER, serB, MetaCyc_GI7D_1400_MONOMER, glyA, gcvT, MetaCyc_GI7D_567_MONOMER, pta, MetaCyc_GI7D_1668_MONOMER, CKROP_RS08330, MetaCyc_GI7D_1667_MONOMER, dhaL, dhaK, MetaCyc_GI7D_154_MONOMER, MetaCyc_GI7D_155_MONOMER, MetaCyc_GI7D_156_MONOMER, CKROP_RS00925, aceE, CKROP_RS07650, CKROP_RS08545, CKROP_RS08550, CKROP_RS08555, lpdA, CKROP_RS01235, CKROP_RS00580, pyk